blankName (saracardoso/Metabolic_Models): genome-scale metabolic model of Homo sapiens
File 35_scrEXT018_Naive CD4 Tcells.xml.gz in the GitHub repository saracardoso/Metabolic_Models.

The model has 11894 reactions, 7131 metabolites and 3052 genes. Metabolites by compartment: cytosol 2708, extracellular 1599, mitochondria 817, endoplasmic reticulum 783, peroxisome 422, lysosome 395, Golgi apparatus 286, nucleus 120, inner mitochondria 1.

Subsystems (reactions, genes):
- Transport reactions: 4034, 586
- Exchange/demand reactions: 1497, 0
- Drug metabolism: 572, 55
- Fatty acid oxidation: 455, 65
- Peptide metabolism: 242, 0
- Bile acid biosynthesis: 230, 97
- Formation and hydrolysis of cholesterol esters: 173, 4
- Leukotriene metabolism: 169, 205
- Carnitine shuttle (endoplasmic reticular): 131, 7
- Xenobiotics metabolism: 122, 98
- Sphingolipid metabolism: 120, 134
- Nucleotide metabolism: 118, 159
- Arachidonic acid metabolism: 118, 107
- Carnitine shuttle (mitochondrial): 112, 8
- Phenylalanine, tyrosine and tryptophan biosynthesis: 106, 109
- Purine metabolism: 104, 138
- Glycerophospholipid metabolism: 94, 109
- Inositol phosphate metabolism: 87, 108
- N-glycan metabolism: 84, 69
- Keratan sulfate degradation: 76, 13
- Omega-3 fatty acid metabolism: 75, 53
- Glycerolipid metabolism: 74, 66
- Pyrimidine metabolism: 73, 75
- Steroid metabolism: 73, 92
- Fatty acid activation (cytosolic): 67, 17
- Arginine and proline metabolism: 65, 53
- Glycine, serine and threonine metabolism: 63, 50
- Retinol metabolism: 63, 99
- Fatty acid biosynthesis: 62, 22
- Acyl-CoA hydrolysis: 62, 8
- Estrogen metabolism: 62, 71
- Folate metabolism: 62, 18
- Prostaglandin biosynthesis: 61, 39
- Beta oxidation of even-chain fatty acids (mitochondrial): 59, 13
- Keratan sulfate biosynthesis: 59, 22
- Cholesterol metabolism: 57, 31
- Carnitine shuttle (cytosolic): 56, 3
- Fatty acid activation (endoplasmic reticular): 55, 11
- Tyrosine metabolism: 53, 40
- Miscellaneous: 53, 68
- Valine, leucine, and isoleucine metabolism: 52, 48
- Beta oxidation of even-chain fatty acids (peroxisomal): 50, 9
- Blood group biosynthesis: 49, 16
- Tricarboxylic acid cycle and glyoxylate/dicarboxylate metabolism: 47, 53
- Chondroitin / heparan sulfate biosynthesis: 45, 44
- Vitamin E metabolism: 45, 55
- Chondroitin sulfate degradation: 44, 17
- Glycolysis / Gluconeogenesis: 40, 81
- Cysteine and methionine metabolism: 40, 39
- Glycosphingolipid biosynthesis-lacto and neolacto series: 40, 25
- Omega-6 fatty acid metabolism: 39, 38
- Starch and sucrose metabolism: 38, 31
- Beta oxidation of unsaturated fatty acids (n-9) (peroxisomal): 38, 9
- Beta oxidation of odd-chain fatty acids (mitochondrial): 38, 12
- Alanine, aspartate and glutamate metabolism: 37, 37
- Lysine metabolism: 37, 46
- Protein degradation: 35, 21
- Pyruvate metabolism: 33, 47
- Bile acid recycling: 33, 16
- Amino sugar and nucleotide sugar metabolism: 32, 31
- Fatty acid biosynthesis (unsaturated): 32, 15
- Glycosphingolipid biosynthesis-ganglio series: 32, 24
- Nicotinate and nicotinamide metabolism: 32, 48
- Fatty acid biosynthesis (even-chain): 30, 6
- Eicosanoid metabolism: 30, 32
- Heparan sulfate degradation: 30, 13
- Pentose phosphate pathway: 29, 29
- Fatty acid biosynthesis (odd-chain): 29, 1
- Linoleate metabolism: 29, 61
- Androgen metabolism: 29, 23
- Glycosylphosphatidylinositol (GPI)-anchor biosynthesis: 29, 25
- Vitamin D metabolism: 28, 10
- Cholesterol biosynthesis 1 (Bloch pathway): 27, 21
- Biopterin metabolism: 27, 12
- Pool reactions: 25, 19
- Protein assembly: 24, 13
- Beta oxidation of poly-unsaturated fatty acids (mitochondrial): 22, 11
- Galactose metabolism: 21, 29
- Propanoate metabolism: 21, 45
- Acylglycerides metabolism: 21, 39
- Beta oxidation of phytanic acid (peroxisomal): 21, 24
- Beta oxidation of unsaturated fatty acids (n-9) (mitochondrial): 21, 14
- Glycosphingolipid metabolism: 21, 78
- Isolated: 21, 474
- Aminoacyl-tRNA biosynthesis: 20, 20
- Fatty acid elongation (even-chain): 20, 15
- O-glycan metabolism: 19, 33
- Beta oxidation of di-unsaturated fatty acids (n-6) (peroxisomal): 19, 11
- Beta oxidation of di-unsaturated fatty acids (n-6) (mitochondrial): 19, 16
- Pantothenate and CoA biosynthesis: 19, 15
- Porphyrin metabolism: 18, 18
- Fructose and mannose metabolism: 17, 27
- Glutathione metabolism: 17, 33
- Beta oxidation of unsaturated fatty acids (n-7) (mitochondrial): 17, 14
- Cholesterol biosynthesis 3 (Kandustch-Russell pathway): 16, 9
- Pentose and glucuronate interconversions: 15, 13
- Histidine metabolism: 15, 45
- Tryptophan metabolism: 14, 19
- Biotin metabolism: 14, 4
- Beta-alanine metabolism: 13, 19
- Beta oxidation of branched-chain fatty acids (mitochondrial): 13, 10
- Serotonin and melatonin biosynthesis: 13, 29
- Metabolism of other amino acids: 12, 9
- Fatty acid elongation (odd-chain): 12, 15
- Fatty acid desaturation (even-chain): 12, 6
- Dietary fiber binding: 12, 0
- Glucocorticoid biosynthesis: 11, 8
- Ascorbate and aldarate metabolism: 11, 8
- Vitamin B6 metabolism: 11, 8
- Oxidative phosphorylation: 10, 100
- ROS detoxification: 10, 4
- Terpenoid backbone biosynthesis: 10, 8
- Glycosphingolipid biosynthesis-globo series: 10, 13
- Ubiquinone synthesis: 10, 3
- Artificial reactions: 9, 0
- Protein modification: 8, 205
- Sulfur metabolism: 8, 7
- C5-branched dibasic acid metabolism: 8, 3
- Carnitine shuttle (peroxisomal): 8, 7
- Beta oxidation of unsaturated fatty acids (n-7) (peroxisomal): 8, 9
- Ether lipid metabolism: 8, 40
- Phosphatidylinositol phosphate metabolism: 8, 9
- Butanoate metabolism: 7, 18
- Riboflavin metabolism: 6, 13
- Thiamine metabolism: 6, 3
- Vitamin A metabolism: 6, 7
- Phenylalanine metabolism: 6, 3
- Cholesterol biosynthesis 2: 4, 3
- Heme synthesis: 4, 2
- Vitamin B12 metabolism: 3, 2
- Heme degradation: 3, 3
- CoA synthesis: 3, 1
- Fatty acid desaturation (odd-chain): 2, 2
- Urea cycle: 2, 1
- Hippurate metabolism: 2, 0
- Lipoic acid metabolism: 1, 1
- Beta oxidation of odd-chain fatty acids (peroxisomal): 1, 0
- Vitamin C metabolism: 1, 0
- Vitamin B2 metabolism: 1, 1
- CoA catabolism: 1, 0

Biomass reaction Protein pool for biomass reaction: 0.0721 glycyl-tRNA(gly) + 0.0801 L-alanyl-tRNA(ala) + 0.0512 L-arginyl-tRNA(arg) + 0.0375 L-asparaginyl-tRNA(asn) + 0.0556 L-aspartyl-tRNA(asp) + 0.0183 L-cysteinyl-tRNA(cys) + 0.0428 L-glutaminyl-tRNA(gln) + 0.0783 L-glutamyl-tRNA(glu) + 0.0228 L-histidyl-tRNA(his) + 0.0442 L-isoleucyl-tRNA(ile) + 0.0911 L-leucyl-tRNA(leu) + 0.0719 L-lysyl-tRNA(lys) + 0.0222 L-methionyl-tRNA(met) + 0.0368 L-phenylalanyl-tRNA(phe) + 0.051 L-prolyl-tRNA(pro) + 0.0661 L-seryl-tRNA(ser) + 0.0535 L-threonyl-tRNA(thr) + 0.0098 L-tryptophanyl-tRNA(trp) + 0.0281 L-tyrosyl-tRNA(tyr) + 0.0667 L-valyl-tRNA(val) => 0.0801 tRNA(ala) + 0.0512 tRNA(arg) + 0.0375 tRNA(asn) + 0.0556 tRNA(asp) + 0.0183 tRNA(cys) + 0.0428 tRNA(gln) + 0.0783 tRNA(glu) + 0.0721 tRNA(gly) + 0.0228 tRNA(his) + 0.0442 tRNA(ile) + 0.0911 tRNA(leu) + 0.0719 tRNA(lys) + 0.0222 tRNA(met) + 0.0368 tRNA(phe) + 0.051 tRNA(pro) + 0.0661 tRNA(ser) + 0.0535 tRNA(thr) + 0.0098 tRNA(trp) + 0.0281 tRNA(tyr) + 0.0667 tRNA(val) + protein pool biomass

Biomass reaction Lipid pool for biomass reaction: 0.1155 cholesterol + 0.0115 cholesterol-ester pool + 0.0205 CL pool + 0.5029 PC-LD pool + 0.1905 PE-LD pool + 0.0692 PI pool + 0.019 PS-LD pool + 0.0613 SM pool + 0.0096 PG-CL pool => lipid pool biomass